flavin biosynthesis I (bacteria and plants) in Opitutus sp. GAS368
Subsystem of Opitutus_sp_GAS368 (AuReMe/HoloInteract), a genome-scale metabolic model of Opitutus sp. GAS368. It holds 7 reactions and 7 genes.

1. 3,4-dihydroxy-2-butanone-4-phosphate synthase (DIOHBUTANONEPSYN-RXN)
   D-ribulose 5-phosphate → H+ + formate + 1-deoxy-L-glycero-tetrulose 4-phosphate  (cytosol)
   Genes: BLU29_RS09945

2. 6,7-dimethyl-8-ribityllumazine synthase (LUMAZINESYN-RXN)
   5-amino-6-(D-ribitylamino)uracil + 1-deoxy-L-glycero-tetrulose 4-phosphate → H+ + 6,7-dimethyl-8-(1-D-ribityl)lumazine + phosphate + 2 H2O  (cytosol)
   Genes: BLU29_RS09950

3. riboflavin synthase (RIBOFLAVIN-SYN-RXN)
   2 6,7-dimethyl-8-(1-D-ribityl)lumazine + H+ → 5-amino-6-(D-ribitylamino)uracil + riboflavin  (cytosol)
   Genes: BLU29_RS15500

4. riboflavin biosynthesis protein RibF (RIBOFLAVINKIN-RXN)
   ATP + riboflavin → FMN + ADP + H+  (cytosol)
   Genes: BLU29_RS13220

5. riboflavin biosynthesis protein RibF (FADSYN-RXN)
   FMN + ATP + H+ ⇌ FAD + diphosphate  (cytosol)
   Genes: BLU29_RS13220

6. bifunctional diaminohydroxyphosphoribosylaminopyrimidine deaminase/5-amino-6-(5-phosphoribosylamino)uracil reductase RibD (RIBOFLAVINSYNDEAM-RXN)
   H+ + H2O + 2,5-diamino-6-(5-phospho-D-ribosylamino)pyrimidin-4(3H)-one → 5-amino-6-(5-phospho-D-ribosylamino)uracil + ammonium  (cytosol)
   Genes: BLU29_RS15815

7. 5-amino-6-(5-phosphoribosylamino)uracil reductase (RIBOFLAVINSYNREDUC-RXN)
   5-amino-6-(5-phospho-D-ribosylamino)uracil + NADPH + H+ → 5-amino-6-(5-phospho-D-ribitylamino)uracil + NADP+  (cytosol)
   Genes: (BLU29_RS12155) or (BLU29_RS15815) or (BLU29_RS13080)